iJO1366 (lolmomarchal/BMI_206_project): Murein Biosynthesis
Organism: Escherichia coli str. K-12 substr. MG1655
15 reactions and 10 genes.

1. murein polymerizing transglycosylase
   2 undecaprenyldiphospho-N-acetyl-(N-acetylglucosaminyl)muramoyl-L-alanyl-D-gamma-glutamyl-meso-2,6-diaminopimeloyl-D-alanyl-D-alanine(4-) [cytoplasm] -> 2 hydron [cytoplasm] + 2 ditrans,polycis-undecaprenyl diphosphate(3-) [cytoplasm] + Two linked disacharide pentapeptide murein units (uncrosslinked, middle of chain) [periplasm]
   Genes: (mrcA [b3396] and murJ [b1069]) or (mrcB [b0149] and murJ [b1069]) or (murJ [b1069] and pbpC [b2519])

2. murein crosslinking transpeptidase 1A:(A2pm->D-ala) (periplasm)
   Two linked disacharide pentapeptide murein units (uncrosslinked, middle of chain) -> D-alanine + Two disacharide linked murein units, pentapeptide crosslinked tetrapeptide (A2pm->D-ala) (middle of chain)  (periplasm)
   Genes: ftsI [b0084] or mrdA [b0635] or mrcB [b0149] or mrcA [b3396]

3. murein D,D-carboxypeptidase (murein5px4p) (periplasm), EC 3.4.16.4
   H2O + Two disacharide linked murein units, pentapeptide crosslinked tetrapeptide (A2pm->D-ala) (middle of chain) -> D-alanine + Two disacharide linked murein units, tetrapeptide corsslinked tetrapeptide (A2pm->D-ala) (middle of chain)  (periplasm)
   Genes: dacA [b0632] or dacB [b3182] or dacC [b0839] or dacD [b2010]

4. murein L,D-carboxypeptidase (murein5px4p) (periplasm), EC 3.4.17.13
   H2O + Two disacharide linked murein units, pentapeptide crosslinked tetrapeptide (A2pm->D-ala) (middle of chain) -> D-alanyl-D-alanine zwitterion + Two disacharide linked murein units, tripeptide crosslinked tetrapeptide (A2pm->D-ala) (middle of chain)  (periplasm)

5. murein crosslinking transpeptidase 1B:(A2pm->A2pm) (periplasm)
   Two linked disacharide pentapeptide murein units (uncrosslinked, middle of chain) -> D-alanyl-D-alanine zwitterion + Two disacharide linked murein units, pentapeptide corsslinked tripeptide (A2pm->A2pm) (middle of chain)  (periplasm)
   Genes: mrcB [b0149] or mrcA [b3396]

6. murein L,D-carboxypeptidase (murein5px3p) (periplasm), EC 3.4.17.13
   H2O + Two disacharide linked murein units, pentapeptide corsslinked tripeptide (A2pm->A2pm) (middle of chain) -> D-alanyl-D-alanine zwitterion + Two disacharide linked murein units, tripeptide crosslinked tripeptide (A2pm->A2pm) (middle of chain)  (periplasm)

7. murein D,D-carboxypeptidase (murein5p5p) (periplasm), EC 3.4.16.4
   H2O + Two linked disacharide pentapeptide murein units (uncrosslinked, middle of chain) -> D-alanine + Two linked disacharide pentapeptide and tetrapeptide murein units (uncrosslinked, middle of chain)  (periplasm)
   Genes: dacA [b0632] or dacB [b3182] or dacC [b0839] or dacD [b2010]

8. murein D,D-carboxypeptidase (murein5p4p) (periplasm), EC 3.4.16.4
   H2O + Two linked disacharide pentapeptide and tetrapeptide murein units (uncrosslinked, middle of chain) -> D-alanine + Two linked disacharide tetrapeptide murein units (uncrosslinked, middle of chain)  (periplasm)
   Genes: dacA [b0632] or dacB [b3182] or dacC [b0839] or dacD [b2010]

9. murein L,D-carboxypeptidase (murein4p4p) (periplasm), EC 3.4.17.13
   H2O + Two linked disacharide tetrapeptide murein units (uncrosslinked, middle of chain) -> D-alanine + Two linked disacharide tetrapeptide and tripeptide murein units (uncrosslinked, middle of chain)  (periplasm)

10. murein L,D-carboxypeptidase (murein4p3p) (periplasm), EC 3.4.17.13
   H2O + Two linked disacharide tetrapeptide and tripeptide murein units (uncrosslinked, middle of chain) -> D-alanine + Two linked disacharide tripeptide murein units (uncrosslinked, middle of chain)  (periplasm)

11. murein L,D-carboxypeptidase (murein5p5p) (periplasm), EC 3.4.17.13
   H2O + Two linked disacharide pentapeptide murein units (uncrosslinked, middle of chain) -> D-alanyl-D-alanine zwitterion + Two linked disacharide pentapeptide and tripeptide murein units (uncrosslinked, middle of chain)  (periplasm)

12. murein D,D-carboxypeptidase (murein5p3p) (periplasm), EC 3.4.16.4
   H2O + Two linked disacharide pentapeptide and tripeptide murein units (uncrosslinked, middle of chain) -> D-alanine + Two linked disacharide tetrapeptide and tripeptide murein units (uncrosslinked, middle of chain)  (periplasm)
   Genes: dacA [b0632] or dacB [b3182] or dacC [b0839] or dacD [b2010]

13. murein polymerizing transglycosylase 2 (three linked units)
   undecaprenyldiphospho-N-acetyl-(N-acetylglucosaminyl)muramoyl-L-alanyl-D-gamma-glutamyl-meso-2,6-diaminopimeloyl-D-alanyl-D-alanine(4-) [cytoplasm] + Two linked disacharide pentapeptide murein units (uncrosslinked, middle of chain) [periplasm] -> hydron [cytoplasm] + ditrans,polycis-undecaprenyl diphosphate(3-) [cytoplasm] + Three linked disacharide pentapeptide murein units (uncrosslinked, middle of chain) [periplasm]
   Genes: (mrcA [b3396] and murJ [b1069]) or (mrcB [b0149] and murJ [b1069]) or (murJ [b1069] and pbpC [b2519])

14. murein crosslinking transpeptidase 1A:(A2pm->D-ala) (periplasm)
   Three linked disacharide pentapeptide murein units (uncrosslinked, middle of chain) -> 2 D-alanine + Three disacharide linked murein units (pentapeptide crosslinked tetrapeptide (A2pm->D-ala) tetrapeptide corsslinked tetrapeptide (A2pm->D-ala)) (middle of chain)  (periplasm)
   Genes: ftsI [b0084] or mrdA [b0635] or mrcA [b3396] or mrcB [b0149]

15. murein D,D-carboxypeptidase (murein5px4px4p) (periplasm), EC 3.4.16.4
   H2O + Three disacharide linked murein units (pentapeptide crosslinked tetrapeptide (A2pm->D-ala) tetrapeptide corsslinked tetrapeptide (A2pm->D-ala)) (middle of chain) -> D-alanine + Three disacharide linked murein units (tetrapeptide crosslinked tetrapeptide (A2pm->D-ala) & tetrapeptide corsslinked tetrapeptide (A2pm->D-ala)) (middle of chain)  (periplasm)
   Genes: dacA [b0632] or dacB [b3182] or dacC [b0839] or dacD [b2010]